iML1515_trimmed_acetate_fva99 (PhysiCelldFBA/dfba_sbml_models), a genome-scale metabolic model of Escherichia coli str. K-12 substr. MG1655: subsystems with one or two reactions
The model file names no subsystems; reactions are grouped by the subsystem or pathway that their identifiers have in BiGG, VMH, KEGG or MetaCyc, so a group may be only a fragment of its pathway.

Riboflavin metabolism
- FMN + H2O → Phosphate + Riboflavin in the cytosol. Acid phosphatase (FMN) (EC 3.1.3.102, 3.1.3.2), encoded by yigB or cof or ybjI.

Butanoate metabolism
- CO2 + H2O → H+ + Bicarbonate in the cytosol. HCO3 equilibration reaction (EC 4.2.1.1), encoded by can or cynT.

Nucleotides and nucleic acids
- 2 H2O + O2 + Urate → Allantoin + CO2 + Hydrogen peroxide in the cytosol. Uricase (EC 1.7.3.3), no gene assigned.

ROS Detoxification
- 2 H+ + 2 Superoxide anion → Hydrogen peroxide + O2 in the cytosol. Superoxide dismutase (EC 1.15.1.1), encoded by sodA or sodB.
- 2 Hydrogen peroxide → 2 H2O + O2 in the cytosol. Catalase (EC 1.11.1.21, 1.11.1.6), encoded by katE or katG.

Cofactor and Prosthetic Group Metabolism
- Hydrogen peroxide + Reduced thioredoxin → 2 H2O + Oxidized thioredoxin in the cytosol. Hydrogen peroxide reductase (thioredoxin) (EC 1.11.1.15, 1.11.1.16), encoded by (trxA and bcp) or btuE or (trxC and bcp).

Iron uptake and metabolism
- 2 Flavodoxin semi oxidized + NADPH → 2 Flavodoxin reduced + H+ + NADP+ in the cytosol. Flavodoxin reductase (NADPH), encoded by (fpr and fldB) or (fpr and fldA).

Glutathione metabolism
- 2 Reduced glutathione + Hydrogen peroxide → Oxidized glutathione + 2 H2O in the cytosol. Glutathione peridoxase (EC 1.11.1.9), encoded by btuE.